# Cardiolipin Biosynthesis CL(a-13:0/i-16:0/i-13:0/a-13:0)[rac] (SMP0439985)

Organism: Homo sapiens
Category: Metabolite Pathway / Metabolic

## Summary
Cardiolipin (CL) is an important component of the inner mitochondrial membrane where it constitutes about 20% of the total lipid composition. It is essential for the optimal function of numerous enzymes that are involved in mitochondrial energy metabolism (Wikipedia). Cardiolipin biosynthesis occurs mainly in the mitochondria, but there also exists an alternative synthesis route for CDP-diacylglycerol that takes place in the endoplasmic reticulum. This second route may supplement this pathway. All membrane-localized enzymes are coloured dark green in the image. First, dihydroxyacetone phosphate (or glycerone phosphate) from glycolysis is used by the cytosolic enzyme glycerol-3-phosphate dehydrogenase [NAD(+)] to synthesize sn-glycerol 3-phosphate. Second, the mitochondrial outer membrane enzyme glycerol-3-phosphate acyltransferase esterifies an acyl-group to the sn-1 position of sn-glycerol 3-phosphate to form 1-acyl-sn-glycerol 3-phosphate (lysophosphatidic acid or LPA). Third, the enzyme 1-acyl-sn-glycerol-3-phosphate acyltransferase converts LPA into phosphatidic acid (PA or 1,2-diacyl-sn-glycerol 3-phosphate) by esterifying an acyl-group to the sn-2 position of the glycerol backbone. PA is then transferred to the inner mitochondrial membrane to continue cardiolipin synthesis. Fourth, magnesium-dependent phosphatidate cytidylyltransferase catalyzes the conversion of PA into CDP-diacylglycerol. Fifth, CDP-diacylglycerol--glycerol-3-phosphate 3-phosphatidyltransferase synthesizes phosphatidylglycerophosphate (PGP). Sixth, phosphatidylglycerophosphatase and protein-tyrosine phosphatase dephosphorylates PGP to form phosphatidylglycerol (PG). Last, cardiolipin synthase catalyzes the synthesis of cardiolipin by transferring a phosphatidyl group from a second CDP-diacylglycerol to PG. It requires a divalent metal cation cofactor.

## References
PMID 16678169, PMID 21173190, PMID 22409430, PMID 18238778, PMID 16460752, PMID 24549054, PMID 7772607, PMID 14702039, PMID 17974005